One subsystem of KBase model GCF_000013325.1, a genome-scale metabolic model of Novosphingobium aromaticivorans DSM 12444: 7 reactions and 5 genes.
The model file names no subsystems; reactions are grouped by the subsystem or pathway that their identifiers have in BiGG, VMH, KEGG or MetaCyc, so a group may be only a fragment of its pathway.

1. UDPglucose 4-epimerase, EC 5.1.3.2
   UDP-glucose <=> UDP-galactose  (cytosol)
   Genes: SARO_RS08110 and SARO_RS16630

2. UTP:alpha-D-galactose-1-phosphate uridylyltransferase, EC 2.7.7.10
   UTP + D-Galactose 1-phosphate <=> PPi + UDP-galactose  (cytosol)
   Genes: SARO_RS02705

3. a-galactosidase (stachyose), EC 3.2.1.22
   H2O + Stachyose => Galactose + Melitose  (cytosol)
   Genes: SARO_RS09405

4. melibiose galactohydrolase, EC 3.2.1.22
   H2O + Melibiose <=> D-Glucose + Galactose  (cytosol)
   Genes: SARO_RS09405

5. ATP:D-galactose 1-phosphotransferase, EC 2.7.1.6
   ATP + Galactose <=> ADP + H+ + D-Galactose 1-phosphate  (cytosol)
   Genes: SARO_RS02710

6. Raffinose galactohydrolase, EC 3.2.1.22
   H2O + Melitose => Sucrose + Galactose  (cytosol)
   Genes: SARO_RS09405

7. rxn03838, EC 3.2.1.22
   H2O + Manninotriose => Galactose + Melibiose  (cytosol)
   Genes: SARO_RS09405

Subsystem: Galactose metabolism